# beta-Alanine metabolism - Sinorhizobium sp. RAC02
KEGG pathway six00410
Organism: Sinorhizobium sp. RAC02 (Prokaryotes > Bacteria > Alphaproteobacteria > Sinorhizobium)
Derived from the reference map by orthology, which does not show that the pathway is active here.
Class: Metabolism > Metabolism of other amino acids

Pyrimidine degradation, uracil => beta-alanine, thymine => 3-aminoisobutanoate (module M00046, complete in this genome):
1) Uracil <=> 5,6-Dihydrouracil. 5,6-Dihydrouracil + NAD+ <=> Uracil + NADH + H+ (R00977, EC 1.3.1.1). Catalysed by dihydropyrimidine dehydrogenase (NAD+) subunit PreT: BSY16_146; dihydropyrimidine dehydrogenase (NAD+) subunit PreA: BSY16_145.
2) 5,6-Dihydrouracil <=> 3-Ureidopropionate. 5,6-Dihydrouracil + H2O <=> 3-Ureidopropionate (R02269, EC 3.5.2.2). Catalysed by dihydropyrimidinase: hydA (BSY16_4571), hydA (BSY16_137).
3) 3-Ureidopropionate <=> beta-Alanine. 3-Ureidopropionate + H2O <=> beta-Alanine + CO2 + Ammonia (R00905, EC 3.5.1.6). Catalysed by beta-ureidopropionase: BSY16_6278; beta-ureidopropionase / N-carbamoyl-L-amino-acid hydrolase: BSY16_5243, BSY16_138, BSY16_556.
4) New starting compound: Thymine => (R)-5,6-Dihydrothymine. (R)-5,6-Dihydrothymine + NAD+ <=> Thymine + NADH + H+ (R11026, EC 1.3.1.1). Catalysed by dihydropyrimidine dehydrogenase (NAD+) subunit PreT: BSY16_146; dihydropyrimidine dehydrogenase (NAD+) subunit PreA: BSY16_145.
5) (R)-5,6-Dihydrothymine => (R)-3-Ureidoisobutyrate. (R)-5,6-Dihydrothymine + H2O <=> (R)-3-Ureidoisobutyrate (R03055, EC 3.5.2.2). Catalysed by dihydropyrimidinase: hydA.
6) (R)-3-Ureidoisobutyrate => (R)-3-Amino-2-methylpropanoate. (R)-3-Ureidoisobutyrate + H2O <=> (R)-3-Amino-2-methylpropanoate + CO2 + Ammonia (R04666, EC 3.5.1.6). Catalysed by beta-ureidopropionase: BSY16_6278; beta-ureidopropionase / N-carbamoyl-L-amino-acid hydrolase: BSY16_5243, BSY16_138, BSY16_556.

Further reactions:
Propanoyl-CoA <=> Propenoyl-CoA. Electron-transferring flavoprotein + Propanoyl-CoA <=> Reduced electron-transferring flavoprotein + Propenoyl-CoA (R04432, EC 1.3.8.1). Catalysed by butyryl-CoA dehydrogenase: BSY16_5677.
Propenoyl-CoA <=> 3-Hydroxypropionyl-CoA. 3-Hydroxypropionyl-CoA <=> Propenoyl-CoA + H2O (R03045, EC 4.2.1.17). Catalysed by enoyl-CoA hydratase: BSY16_2810; 3-hydroxyacyl-CoA dehydrogenase / enoyl-CoA hydratase / 3-hydroxybutyryl-CoA epimerase: BSY16_2683.
3-Oxopropanoate => Acetyl-CoA. 3-Oxopropanoate + CoA + NAD+ <=> Acetyl-CoA + CO2 + NADH + H+ (R00705, EC 1.2.1.18, 1.2.1.27). Catalysed by malonate-semialdehyde dehydrogenase (acetylating) / methylmalonate-semialdehyde dehydrogenase: mmsA (BSY16_2433).
3-Oxopropanoate => Acetyl-CoA. 3-Oxopropanoate + CoA + NADP+ <=> Acetyl-CoA + CO2 + NADPH + H+ (R00706, EC 1.2.1.18). Catalysed by malonate-semialdehyde dehydrogenase (acetylating) / methylmalonate-semialdehyde dehydrogenase: mmsA.
3-Oxopropanoate <=> beta-Alanine. L-Alanine + 3-Oxopropanoate <=> Pyruvate + beta-Alanine (R00907, EC 2.6.1.18). Catalysed by beta-alanine--pyruvate transaminase: BSY16_287, BSY16_2321.
beta-Alanine <=> 3-Oxopropanoate. beta-Alanine + 2-Oxoglutarate <=> 3-Oxopropanoate + L-Glutamate (R00908, EC 2.6.1.19). Catalysed by 4-aminobutyrate aminotransferase: gabT (BSY16_4416), BSY16_5958, gabT (BSY16_4780).
beta-Alanine => Pantothenate. ATP + (R)-Pantoate + beta-Alanine <=> AMP + Diphosphate + Pantothenate (R02473, EC 6.3.2.1). Catalysed by pantoate--beta-alanine ligase: panC (BSY16_638).
3-Aminopropanal => beta-Alanine. 3-Aminopropanal + NAD+ + H2O <=> beta-Alanine + NADH + H+ (R00904, EC 1.2.1.3). Catalysed by aldehyde dehydrogenase (NAD+): BSY16_6181, BSY16_3599, BSY16_73, BSY16_5433.
4-Aminobutyraldehyde => 4-Aminobutanoate. 4-Aminobutyraldehyde + NAD+ + H2O <=> 4-Aminobutanoate + NADH + H+ (R02549, EC 1.2.1.19, 1.2.1.3). Catalysed by aldehyde dehydrogenase (NAD+): BSY16_6181, BSY16_3599, BSY16_73, BSY16_5433; aminobutyraldehyde dehydrogenase: BSY16_532.
1,3-Diaminopropane => 3-Aminopropanal. 1,3-Diaminopropane + Oxygen + H2O <=> 3-Aminopropanal + Ammonia + Hydrogen peroxide (R03139, EC 1.4.3.21). Catalysed by primary-amine oxidase: BSY16_3732.

Compounds on the reference map, across all species:
Acetyl-CoA; L-Aspartate; Malonyl-CoA; beta-Alanine; Propanoyl-CoA; Uracil; L-Histidine; 3-Oxopropanoate; Spermidine; 4-Aminobutanoate; Malonate; Carnosine; 5,6-Dihydrouracil; 4-Aminobutyraldehyde; Spermine; Propynoate; Pantothenate; Propenoyl-CoA; 1,3-Diaminopropane; 3-Hydroxypropanoate; N-Acetyl-beta-alanine; beta-Alanyl-N(pi)-methyl-L-histidine; beta-Alanyl-CoA; 3-Ureidopropionate; D-4'-Phosphopantothenate; Quinolinate; beta-Alanyl-L-arginine; beta-Alanyl-L-lysine; 3-Aminopropanal; 3-Hydroxypropionyl-CoA; beta-Nitropropanoate; 3-Aminopropiononitrile

Modules complete in this genome:
Pyrimidine degradation, uracil => beta-alanine, thymine => 3-aminoisobutanoate (M00046)

Related pathways:
Fatty acid biosynthesis; Pyrimidine metabolism; Alanine, aspartate and glutamate metabolism; Arginine and proline metabolism; Cyanoamino acid metabolism; Propanoate metabolism; Pantothenate and CoA biosynthesis
